# Cardiolipin Biosynthesis CL(16:0/17:0/i-18:0/i-18:0) (SMP0664454)

Organism: Rattus norvegicus
Category: Metabolite Pathway / Metabolic
Propagated by homology from SMP0223944

## Description
Cardiolipin (CL) is an important component of the inner mitochondrial membrane where it constitutes about 20% of the total lipid composition. It is essential for the optimal function of numerous enzymes that are involved in mitochondrial energy metabolism (Wikipedia). Cardiolipin biosynthesis occurs mainly in the mitochondria, but there also exists an alternative synthesis route for CDP-diacylglycerol that takes place in the endoplasmic reticulum. This second route may supplement this pathway. All membrane-localized enzymes are coloured dark green in the image. First, dihydroxyacetone phosphate (or glycerone phosphate) from glycolysis is used by the cytosolic enzyme glycerol-3-phosphate dehydrogenase [NAD(+)] to synthesize sn-glycerol 3-phosphate. Second, the mitochondrial outer membrane enzyme glycerol-3-phosphate acyltransferase esterifies an acyl-group to the sn-1 position of sn-glycerol 3-phosphate to form 1-acyl-sn-glycerol 3-phosphate (lysophosphatidic acid or LPA). Third, the enzyme 1-acyl-sn-glycerol-3-phosphate acyltransferase converts LPA into phosphatidic acid (PA or 1,2-diacyl-sn-glycerol 3-phosphate) by esterifying an acyl-group to the sn-2 position of the glycerol backbone. PA is then transferred to the inner mitochondrial membrane to continue cardiolipin synthesis. Fourth, magnesium-dependent phosphatidate cytidylyltransferase catalyzes the conversion of PA into CDP-diacylglycerol. Fifth, CDP-diacylglycerol--glycerol-3-phosphate 3-phosphatidyltransferase synthesizes phosphatidylglycerophosphate (PGP). Sixth, phosphatidylglycerophosphatase and protein-tyrosine phosphatase dephosphorylates PGP to form phosphatidylglycerol (PG). Last, cardiolipin synthase catalyzes the synthesis of cardiolipin by transferring a phosphatidyl group from a second CDP-diacylglycerol to PG. It requires a divalent metal cation cofactor.

## References
PMID 15057822, PMID 22673903, PMID 15489334, PMID 15632090